One subsystem of iLB1025_tmp (combogenomics/SyntheticMicrobialLoop), a genome-scale metabolic model of an organism or community that the file does not name: 5 reactions and 6 genes.
The model file names no subsystems; reactions are grouped by the subsystem or pathway that their identifiers have in BiGG, VMH, KEGG or MetaCyc, so a group may be only a fragment of its pathway.

- D-Glucose 1-phosphate + H+ + UTP => Diphosphate + UDP-glucose in the chloroplast. UTP:alpha-D-glucose-1-phosphate uridylyltransferase, encoded by 303142.
- UDP-glucose <=> UDP-alpha-D-galactose in the chloroplast. UDP-galactose 4-epimerase, encoded by 308368.
- H+ + UDP-glucuronate => CO2 + UDP-D-xylose in the cytoplasm. UDP-D-glucuronate decarboxylase (EC 4.1.1.35), encoded by 311488.
- H+ + NADPH + UDP-glucose => H2O + NADP+ + UDP-beta-L-rhamnose in the cytoplasm. UDP-beta-L-rhamnose synthase, encoded by 304393 or 311174.
- GDP-mannose + 3-Phosphoadenylyl sulfate => GDP-mannose-2-sulfate + H+ + Adenosine 3,5-bisphosphate in the cytoplasm. GDP-mannose-3-sulftransferase, encoded by 307977.

Genes: 303142, 308368, 311488, 304393, 311174, 307977

Subsystem: Nucleotide sugar metabolism